isoprene biosynthesis II (engineered) in Streptococcus gordonii str. Challis substr. CH1
Subsystem of Generated by homology with MetaCyc database (JunGeng/Microbiota-D3), a genome-scale metabolic model of Streptococcus gordonii str. Challis substr. CH1. It holds 5 reactions and 4 genes.

- ATP + (R)-mevalonate diphosphate => ADP + CO2 + isopentenyl diphosphate + phosphate in the system. diphosphomevalonate decarboxylase;mevalonate diphosphate decarboxylase (EC 4.1.1.33), encoded by WP_011999771.1. Rhea 23733; KEGG R01121.
- isopentenyl diphosphate <=> dimethylallyl diphosphate in the system. isopentenyl-diphosphate Delta-isomerase;isopentenyl-diphosphate delta-isomerase;isopentenyl diphosphate isomerase;isopentenyl pyrophosphate isomerase;IPP isomerase (EC 5.3.3.2), encoded by WP_125402432.1. Rhea 23287; KEGG R01123.
- 2 acetyl-CoA <=> acetoacetyl-CoA + coenzyme A in the system. acetyl-CoA C-acetyltransferase;acetoacetyl-CoA thiolase;acetyl-CoA acetyltransferase;acetoacetyl-CoA beta-ketothiolase (EC 2.3.1.9), encoded by WP_011999774.1. Rhea 21039; KEGG R00238.
- acetoacetyl-CoA + acetyl-CoA + H2O <=> (S)-3-hydroxy-3-methylglutaryl-CoA + coenzyme A + H+ in the system. hydroxymethylglutaryl CoA synthase;hydroxymethylglutaryl-CoA synthase;hydroxymethyl glutaryl-CoA synthase (EC 2.3.3.10), encoded by WP_011999775.1. Rhea 10191; KEGG R01978.
- coenzyme A + (R)-mevalonate + 2 NADP+ <=> (S)-3-hydroxy-3-methylglutaryl-CoA + 2 NADPH + 2 H+ in the system. 3-hydroxy-3-methylglutaryl-CoA reductase;3-hydroxy-3-methylglutaryl coenzyme A reductase;3-hydroxy-3-methylglutaryl-coenzyme A reductase;hydroxymethylglutaryl-CoA reductase;3-hydroxy-3methylglutary-CoA reductase (EC 1.1.1.34), encoded by WP_011999774.1. Rhea 15992; KEGG R02082.